Pyrimidine metabolism in an organism or community that the file does not name
Subsystem of PstKB (ampinzonv/PstKB), a genome-scale metabolic model of an organism or community that the file does not name. It holds 59 reactions and 7 genes.
The model file names no subsystems; reactions are grouped by the subsystem or pathway that their identifiers have in BiGG, VMH, KEGG or MetaCyc, so a group may be only a fragment of its pathway.

1. UDP phosphohydrolase, EC 3.6.1.5, 3.6.1.6
   H2O + UDP → Phosphate + 2 H+ + UMP  (cytosol)

2. ATP:UMP phosphotransferase, EC 2.7.4.14, 2.7.4.22, 2.7.4.4
   H+ + ATP + UMP ⇌ ADP + UDP  (cytosol)

3. Uridine 5'-monophosphate phosphohydrolase, EC 3.1.3.5
   H2O + UMP ⇌ Phosphate + Uridine  (cytosol)

4. Uridine ribohydrolase, EC 3.2.2.3
   H2O + Uridine ⇌ Uracil + beta-D-Ribofuranose  (cytosol)

5. UDP phosphohydrolase_g0, EC 3.6.1.5, 3.6.1.6
   H2O + UDP → Phosphate + 2 H+ + UMP  (g0)

6. ATP:UDP phosphotransferase, EC 2.7.4.6
   ATP + UDP ⇌ ADP + UTP  (cytosol)
   Genes: G_NDPK1 and G_LOC102578209

7. UTP phosphohydrolase, EC 3.6.1.15, 3.6.1.39, 3.6.1.5
   H2O + UTP → Phosphate + H+ + UDP  (cytosol)

8. UTP:L-glutamine amido-ligase (ADP-forming), EC 6.3.4.2
   H2O + ATP + UTP + L-Glutamine → Phosphate + 2 H+ + ADP + L-Glutamate + CTP  (cytosol)

9. CTP phosphohydrolase, EC 3.6.1.15, 3.6.1.5
   H2O + CTP → Phosphate + H+ + CDP  (cytosol)

10. ATP:CMP phosphotransferase, EC 2.7.4.14, 2.7.4.25
   H+ + ATP + CMP ⇌ ADP + CDP  (cytosol)

11. CDP phosphohydrolase, EC 3.6.1.5, 3.6.1.6
   H2O + CDP → Phosphate + 2 H+ + CMP  (cytosol)

12. ATP:CDP phosphotransferase, EC 2.7.4.6
   ATP + CDP ⇌ ADP + CTP  (cytosol)
   Genes: G_NDPK1 and G_LOC102578209

13. ATP:UDP phosphotransferase_d0, EC 2.7.4.6
   ATP + UDP ⇌ ADP + UTP  (d0)
   Genes: G_NDPK1 and G_LOC102578209

14. ATP:UDP phosphotransferase_m0, EC 2.7.4.6
   ATP + UDP ⇌ ADP + UTP  (m0)
   Genes: G_NDPK1 and G_LOC102578209

15. ATP:UDP phosphotransferase_n0, EC 2.7.4.6
   ATP + UDP ⇌ ADP + UTP  (n0)
   Genes: G_NDPK1 and G_LOC102578209

16. ATP:UDP phosphotransferase_x0, EC 2.7.4.6
   ATP + UDP ⇌ ADP + UTP  (compartment x0)
   Genes: G_NDPK1 and G_LOC102578209

17. UTP phosphohydrolase_g0, EC 3.6.1.15, 3.6.1.39, 3.6.1.5
   H2O + UTP → Phosphate + H+ + UDP  (g0)

18. Cytidine-5'-monophosphate phosphohydrolase, EC 3.1.3.5, 3.1.3.91
   H2O + CMP ⇌ Phosphate + Cytidine  (cytosol)

19. CTP phosphohydrolase_g0, EC 3.6.1.15, 3.6.1.5
   H2O + CTP → Phosphate + H+ + CDP  (g0)

20. CDP phosphohydrolase_g0, EC 3.6.1.5, 3.6.1.6
   H2O + CDP → Phosphate + 2 H+ + CMP  (g0)

21. ATP:CDP phosphotransferase_d0, EC 2.7.4.6
   ATP + CDP ⇌ ADP + CTP  (d0)
   Genes: G_NDPK1 and G_LOC102578209

22. ATP:CDP phosphotransferase_m0, EC 2.7.4.6
   ATP + CDP ⇌ ADP + CTP  (m0)
   Genes: G_NDPK1 and G_LOC102578209

23. ATP:CDP phosphotransferase_n0, EC 2.7.4.6
   ATP + CDP ⇌ ADP + CTP  (n0)
   Genes: G_NDPK1 and G_LOC102578209

24. ATP:CDP phosphotransferase_x0, EC 2.7.4.6
   ATP + CDP ⇌ ADP + CTP  (compartment x0)
   Genes: G_NDPK1 and G_LOC102578209

25. hydrogen-carbonate:L-glutamine amido-ligase (ADP-forming, carbamate-phosphorylating)_d0, EC 6.3.5.5
   H2O + L-Glutamine + 2 ATP + H2CO3 → Phosphate + 2 H+ + L-Glutamate + 2 ADP + Carbamoylphosphate  (d0)

26. Carbamoyl-phosphate:L-aspartate carbamoyltransferase, EC 2.1.3.2
   L-Aspartate + Carbamoylphosphate ⇌ Phosphate + H+ + N-Carbamoyl-L-aspartate  (d0)

27. (S)-Dihydroorotate amidohydrolase, EC 3.5.2.3
   H2O + S-Dihydroorotate ⇌ H+ + N-Carbamoyl-L-aspartate  (d0)

28. 5,6-Dihydrouracil:NADP+ oxidoreductase, EC 1.3.1.2
   NADP + Hydrouracil ⇌ H+ + NADPH + Uracil  (d0)

29. UMP:diphosphate phospho-alpha-D-ribosyltransferase_d0, EC 2.4.2.9
   Uracil + PRPP → PPi + H+ + UMP  (d0)
   Genes: G_LOC102592632

30. dCMP aminohydrolase, EC 3.5.4.12
   H2O + H+ + dCMP → NH3 + dUMP  (cytosol)

31. 5,10-Methylenetetrahydrofolate:dUMP C-methyltransferase, EC 2.1.1.45
   5-10-Methylenetetrahydrofolate + dUMP → Dihydrofolate + dTMP  (cytosol)

32. ATP:dTMP phosphotransferase, EC 2.7.4.12, 2.7.4.9, 2.7.4.13
   H+ + ATP + dTMP ⇌ ADP + dTDP  (cytosol)

33. dTDP phosphohydrolase, EC 3.6.1.5, 3.6.1.6
   H2O + dTDP → Phosphate + 2 H+ + dTMP  (cytosol)

34. ATP:dTDP phosphotransferase, EC 2.7.4.6
   ATP + dTDP ⇌ ADP + TTP  (cytosol)
   Genes: G_NDPK1 and G_LOC102578209

35. dTTP nucleotidohydrolase, EC 3.6.1.15, 3.6.1.39, 3.6.1.5
   H2O + TTP → Phosphate + H+ + dTDP  (cytosol)

36. Orotidine-5'-phosphate:diphosphate phospho-alpha-D-ribosyl-transferase, EC 2.4.2.10
   PRPP + Orotate → PPi + H+ + Orotidylic acid  (cytosol)

37. orotidine-5'-phosphate carboxy-lyase (UMP-forming), EC 4.1.1.23
   H+ + Orotidylic acid → CO2 + UMP  (cytosol)

38. (S)-Dihydroorotate amidohydrolase, EC 3.5.2.3
   H2O + S-Dihydroorotate ⇌ H+ + N-Carbamoyl-L-aspartate  (cytosol)

39. ATP:dTDP phosphotransferase_d0, EC 2.7.4.6
   ATP + dTDP ⇌ ADP + TTP  (d0)
   Genes: G_NDPK1 and G_LOC102578209

40. ATP:dTDP phosphotransferase_n0, EC 2.7.4.6
   ATP + dTDP ⇌ ADP + TTP  (n0)
   Genes: G_NDPK1 and G_LOC102578209

41. ATP:dTDP phosphotransferase_x0, EC 2.7.4.6
   ATP + dTDP ⇌ ADP + TTP  (compartment x0)
   Genes: G_NDPK1 and G_LOC102578209

42. ATP:dTMP phosphotransferase, EC 2.7.4.12, 2.7.4.9, 2.7.4.13
   H+ + ATP + dTMP ⇌ ADP + dTDP  (m0)

43. ATP:dTDP phosphotransferase_m0, EC 2.7.4.6
   ATP + dTDP ⇌ ADP + TTP  (m0)
   Genes: G_NDPK1 and G_LOC102578209

44. dTTP nucleotidohydrolase, EC 3.6.1.15, 3.6.1.39, 3.6.1.5
   H2O + TTP → Phosphate + H+ + dTDP  (g0)

45. dTDP phosphohydrolase_g0, EC 3.6.1.5, 3.6.1.6
   H2O + dTDP → Phosphate + 2 H+ + dTMP  (g0)

46. 5,6-Dihydrouracil amidohydrolase, EC 3.5.2.2
   H2O + Hydrouracil → H+ + 3-Ureidopropanoate  (cytosol)
   Genes: G_LOC102588501

47. N-Carbamoyl-beta-alanine amidohydrolase, EC 3.5.1.6
   H2O + 2 H+ + 3-Ureidopropanoate → CO2 + NH3 + beta-Alanine  (cytosol)
   Genes: G_LOC102603227

48. 5,6-Dihydrouracil amidohydrolase, EC 3.5.2.2
   H2O + Hydrouracil → H+ + 3-Ureidopropanoate  (r0)
   Genes: G_LOC102588501

49. ATP:dCDP phosphotransferase, EC 2.7.4.6
   ATP + dCDP ⇌ ADP + dCTP  (cytosol)
   Genes: G_NDPK1 and G_LOC102578209

50. ATP:dCDP phosphotransferase_d0, EC 2.7.4.6
   ATP + dCDP ⇌ ADP + dCTP  (d0)
   Genes: G_NDPK1 and G_LOC102578209

51. ATP:dCDP phosphotransferase_m0, EC 2.7.4.6
   ATP + dCDP ⇌ ADP + dCTP  (m0)
   Genes: G_NDPK1 and G_LOC102578209

52. ATP:dCDP phosphotransferase_n0, EC 2.7.4.6
   ATP + dCDP ⇌ ADP + dCTP  (n0)
   Genes: G_NDPK1 and G_LOC102578209

53. ATP:dCDP phosphotransferase_x0, EC 2.7.4.6
   ATP + dCDP ⇌ ADP + dCTP  (compartment x0)
   Genes: G_NDPK1 and G_LOC102578209

54. ATP:dUDP phosphotransferase, EC 2.7.4.6
   ATP + dUDP ⇌ ADP + dUTP  (cytosol)
   Genes: G_NDPK1 and G_LOC102578209

55. dUTP nucleotidohydrolase, EC 3.6.1.19, 3.6.1.23
   H2O + dUTP → PPi + 2 H+ + dUMP  (cytosol)
   Genes: G_LOC102604055 and G_LOC102589306

56. ATP:dUDP phosphotransferase_d0, EC 2.7.4.6
   ATP + dUDP ⇌ ADP + dUTP  (d0)
   Genes: G_NDPK1 and G_LOC102578209

57. ATP:dUDP phosphotransferase_m0, EC 2.7.4.6
   ATP + dUDP ⇌ ADP + dUTP  (m0)
   Genes: G_NDPK1 and G_LOC102578209

58. ATP:dUDP phosphotransferase_n0, EC 2.7.4.6
   ATP + dUDP ⇌ ADP + dUTP  (n0)
   Genes: G_NDPK1 and G_LOC102578209

59. ATP:dUDP phosphotransferase_x0, EC 2.7.4.6
   ATP + dUDP ⇌ ADP + dUTP  (compartment x0)
   Genes: G_NDPK1 and G_LOC102578209

Genes: G_NDPK1, G_LOC102578209, G_LOC102603227, G_LOC102592632, G_LOC102604055, G_LOC102589306, G_LOC102588501